Sphingolipid metabolism in Bacillus cereus VDM062
Subsystem of AGORA2 Bacillus cereus VDM062, a genome-scale metabolic model of Bacillus cereus VDM062, version 2.01. It holds 6 reactions and 10 genes.

reaction | equation | compartment | EC | gene rule | PMID
N-Acetyl-D-galactosaminyl-(N-acetylneuraminyl)-D-galactosyl-D-glucosylceramide Hydrolase | N-Acetyl-D-galactosaminyl-1,4-beta-N-acetylneuraminyl-2,3-alpha-D- galactosyl-1,4-beta-D-glucosylceramide + H2O <-> N-acetylneuraminate + GA2 | cytosol | - | IKS_RS13850 or IKS_RS10570 | -
(N-Acetylneuraminyl)-D-galactosyl-D-glucosylceramide hydrolase | beta-D-Galactosyl-1,4-beta-D-glucosylceramide + N-acetylneuraminate <-> alpha-N-acetylneuraminosyl-(2->3)-beta-D-galactosyl-(1->4)-beta-D-glucosylceramide(1-) + H2O | cytosol | - | IKS_RS10570 or IKS_RS13850 | -
beta-D-Galactosyl-1,4-beta-D-glucosylceramide galactohydrolase | beta-D-Galactosyl-1,4-beta-D-glucosylceramide + H2O <-> D-Galactose + D-glucosyl-N-acylsphingosine | cytosol | - | IKS_RS29850 or IKS_RS27110 | -
beta-D-Galactosyl-1,4-beta-D-glucosylceramide galactohydrolase | beta-D-Galactosyl-1,4-beta-D-glucosylceramide + H2O <-> beta D-Galactose + D-glucosyl-N-acylsphingosine | cytosol | - | IKS_RS27110 or IKS_RS29850 | -
Sphingomyelin Phosphodiesterase | H2O + sphingomyelin betaine -> choline phosphate(1-) + N-acylsphingosine + H+ | cytosol | 3.1.4.12 | IKS_RS08485 or WP_002190420.1 or WP_002192575.1 or IKS_RS10915 or IKS_RS15770 or WP_002189702.1 | -
Sialidase, Cytosol (Neu2) | N-acetylneuraminosyl-D-galactosyl-N-acetyl-D-galactosaminyl-(N-acetylneuraminosyl)-D-galactosyl-D-glucosylceramide dianion + H2O -> N-acetylneuraminate + ganglioside GM1 | cytosol | - | IKS_RS10570 or IKS_RS13850 | -

Genes: IKS_RS13850, IKS_RS10570, IKS_RS29850, IKS_RS27110, IKS_RS08485, WP_002190420.1, WP_002192575.1, IKS_RS10915, IKS_RS15770, WP_002189702.1